Cholesterol metabolism in an organism or community that the file does not name
Subsystem of BC07LN_41 (blhansen/GEM_method_review), a genome-scale metabolic model of an organism or community that the file does not name. It holds 24 reactions and 12 genes.
The model file names no subsystems; reactions are grouped by the subsystem or pathway that their identifiers have in BiGG, VMH, KEGG or MetaCyc, so a group may be only a fragment of its pathway.

- prenyl diphosphate(3-) + isopentenyl diphosphate(3-) → geranyl diphosphate(3-) + diphosphate(3-) in the peroxisome. dimethylallyltranstransferase (EC 2.5.1.1), encoded by HGNC:3631.
- geranyl diphosphate(3-) + isopentenyl diphosphate(3-) → 2-trans,6-trans-farnesyl diphosphate(3-) + diphosphate(3-) in the peroxisome. geranyltranstransferase (EC 2.5.1.10), encoded by HGNC:3631.
- (3S)-3-hydroxy-3-methylglutaryl-CoA → acetoacetate + acetyl-CoA(4-) in the peroxisome. hydroxymethylglutaryl-CoA lyase (EC 4.1.3.4), encoded by HGNC:5005.
- cholesterol + H+ + NADPH(4-) + dioxygen → 20-hydroxycholesterol + H2O + NADP(3-) in the mitochondrion. cholesterol monooxygenase (EC 1.14.15.6), no gene assigned.
- 2 2-trans,6-trans-farnesyl diphosphate(3-) ⇌ presqualene diphosphate(3-) + diphosphate(3-) in the endoplasmic reticulum. Farnesyl-diphosphate:farnesyl-diphosphate farnesyltransferase Biosynthesis of steroids EC:2.5.1.21, encoded by HGNC:3629.
- presqualene diphosphate(3-) + H+ + NADPH(4-) ⇌ NADP(3-) + diphosphate(3-) + squalene in the endoplasmic reticulum. Presqualene diphosphate:farnesyl-diphosphate farnesyltransferase Biosynthesis of steroids EC:2.5.1.21, encoded by HGNC:3629.
- 4beta-methylzymosterol-4alpha-carboxylic acid + NADP(3-) → 3-dehydro-4-methylzymosterol + CO2 + H+ + NADPH(4-) in the endoplasmic reticulum. C-3 sterol dehydrogenase (4-methylzymosterol), encoded by HGNC:13398.
- 3-dehydro-4-methylzymosterol + NADP(3-) + dioxygen → CO2 + H+ + NADPH(4-) + zymosterol intermediate 2 in the endoplasmic reticulum. C-4 methyl sterol oxidase, encoded by HGNC:13398.
- H+ + NADPH(4-) + zymosterol intermediate 2 → NADP(3-) + zymosterol in the endoplasmic reticulum. C-3 sterol keto reductase (zymosterol), encoded by HGNC:5213.
- 5alpha-cholest-7-en-3beta-ol + NADP(3-) ⇌ 5alpha-cholesta-7,24-dien-3beta-ol + H+ + NADPH(4-) in the endoplasmic reticulum. lanosterol D24-reductase Biosynthesis of steroids EC:1.3.1.72, encoded by HGNC:2859.
- 5alpha-cholesta-7,24-dien-3beta-ol + FADH2(2-) → FAD + 5alpha-cholest-7-en-3beta-ol in the endoplasmic reticulum. 24-dehydrocholesterol reductase [Precursor], encoded by HGNC:2651 or HGNC:2859.
- H+ + 5alpha-cholest-7-en-3beta-ol + NADPH(4-) + dioxygen → cholesta-5,7-dien-3beta-ol + 2 H2O + NADP(3-) in the endoplasmic reticulum. Lathosterol oxidase (EC 1.14.21.6), encoded by HGNC:10547 or HGNC:2651.
- cholesta-5,7-dien-3beta-ol + H+ + NADPH(4-) → cholesterol + NADP(3-) in the endoplasmic reticulum. 7-dehydrocholesterol reductase (EC 1.3.1.21), encoded by HGNC:2860.
- H+ + NADPH(4-) + zymosterol ⇌ NADP(3-) + 5alpha-cholest-8-en-3beta-ol in the endoplasmic reticulum. delta24-sterol reductase Biosynthesis of steroids EC:1.3.1.72, encoded by HGNC:2859.
- 5alpha-cholest-8-en-3beta-ol → 5alpha-cholest-7-en-3beta-ol in the endoplasmic reticulum. 3-beta-hydroxysteroid-delta(8),delta(7)-isomerase (EC 5.3.3.5), encoded by HGNC:3133.
- 5alpha-cholesta-7,24-dien-3beta-ol + H+ + NADPH(4-) + dioxygen → 7-dehydrodesmosterol + 2 H2O + NADP(3-) in the endoplasmic reticulum. Lathosterol oxidase, encoded by HGNC:10547.
- 7-dehydrodesmosterol + H+ + NADPH(4-) → desmosterol + NADP(3-) in the endoplasmic reticulum. 7-dehydrocholesterol reductase (EC 1.3.1.21), encoded by HGNC:2860.
- desmosterol + FADH2(2-) → cholesterol + FAD in the endoplasmic reticulum. 24-dehydrocholesterol reductase [Precursor], encoded by HGNC:2859.
- 14-demethyllanosterol + 3 H+ + 3 NADPH(4-) + 3 dioxygen → 4beta-methylzymosterol-4alpha-carboxylic acid + 4 H2O + 3 NADP(3-) in the endoplasmic reticulum. C-4 sterol methyl oxidase (4,4-dimethylzymosterol), encoded by HGNC:10545.
- H+ + NADPH(4-) + dioxygen + squalene → (S)-2,3-epoxysqualene + H2O + NADP(3-) in the endoplasmic reticulum. Squalene epoxidase, endoplasmic reticular (NADP) (EC 1.14.13.132, 1.14.14.17, 1.14.99.7), encoded by HGNC:11279.
- 2 2-trans,6-trans-farnesyl diphosphate(3-) + H+ + NADPH(4-) → NADP(3-) + 2 diphosphate(3-) + squalene in the endoplasmic reticulum. Squalene synthase (EC 2.5.1.21), encoded by HGNC:3629.
- FADH2(2-) + zymosterol → FAD + 5alpha-cholest-8-en-3beta-ol in the endoplasmic reticulum. 24-dehydrocholesterol reductase [Precursor], encoded by HGNC:2859.
- zymosterol → 5alpha-cholesta-7,24-dien-3beta-ol in the endoplasmic reticulum. 3-beta-hydroxysteroid-delta(8),delta(7)-isomerase (EC 5.3.3.5), encoded by HGNC:3133.
- acetoacetate + ATP(4-) + coenzyme A(4-) → acetoacetyl-CoA(4-) + AMP(2-) + diphosphate(3-) in the mitochondrion. Acetoacetate:CoA ligase (AMP-forming) Butanoate metabolism EC:6.2.1.16, no gene assigned.

Genes: HGNC:13398, HGNC:5213, HGNC:10545, HGNC:2859, HGNC:2651, HGNC:2860, HGNC:3631, HGNC:3133, HGNC:5005, HGNC:10547, HGNC:11279, HGNC:3629